# Arginine and proline metabolism - Sphingobium sp. RSMS
KEGG pathway sprs00330
Organism: Sphingobium sp. RSMS (Prokaryotes > Bacteria > Alphaproteobacteria > Sphingobium)
Genes are placed on KEGG's reference pathway by orthology. The organism may not use every step.
Only part of this genome's gene assignments is listed here.
Class: Metabolism > Amino acid metabolism

[Proline degradation, proline => glutamate (module M00970, complete in this genome)]
(1) L-Proline => (S)-1-Pyrroline-5-carboxylate. L-Proline + Quinone <=> (S)-1-Pyrroline-5-carboxylate + Hydroquinone (R01253, EC 1.5.5.2). Catalysed by RHH-type transcriptional regulator, proline utilization regulon repressor / proline dehydrogenase / delta 1-pyrroline-5-carboxylate dehydrogenase: putA (EGM87_18730).
(2) (S)-1-Pyrroline-5-carboxylate <=> L-Glutamate 5-semialdehyde. L-Glutamate 5-semialdehyde <=> (S)-1-Pyrroline-5-carboxylate + H2O (R03314). Non-enzymatic.
(3) L-Glutamate 5-semialdehyde => L-Glutamate. L-Glutamate 5-semialdehyde + NADP+ + H2O <=> L-Glutamate + NADPH + H+ (R13148, EC 1.2.1.88). Catalysed by RHH-type transcriptional regulator, proline utilization regulon repressor / proline dehydrogenase / delta 1-pyrroline-5-carboxylate dehydrogenase: putA.

[Further reactions]
  N-Succinyl-L-glutamate 5-semialdehyde => N-Succinyl-L-glutamate. N-Succinyl-L-glutamate 5-semialdehyde + NAD+ + H2O <=> N-Succinyl-L-glutamate + NADH + H+ (R05049, EC 1.2.1.71). Catalysed by succinylglutamic semialdehyde dehydrogenase: astD (EGM87_02255).
  N4-Acetylaminobutanal => 4-Acetamidobutanoate. N4-Acetylaminobutanal + NAD+ + H2O <=> 4-Acetamidobutanoate + NADH + H+ (R05050, EC 1.2.1.3). Catalysed by aldehyde dehydrogenase (NAD+): EGM87_05035, EGM87_07215, EGM87_20095.
  L-Glutamate => L-Glutamyl 5-phosphate. ATP + L-Glutamate <=> ADP + L-Glutamyl 5-phosphate (R00239, EC 2.7.2.11). Catalysed by glutamate 5-kinase: proB (EGM87_00445).
  N-Carbamoylputrescine => Putrescine. N-Carbamoylputrescine + H2O <=> Putrescine + CO2 + Ammonia (R01152, EC 3.5.1.53). Catalysed by N-carbamoylputrescine amidase: aguB (EGM87_04150).
  4-Aminobutyraldehyde => 4-Aminobutanoate. 4-Aminobutyraldehyde + NADP+ + H2O <=> 4-Aminobutanoate + NADPH + H+ (R01986, EC 1.2.1.3). Catalysed by aldehyde dehydrogenase (NAD+): EGM87_05035, EGM87_07215, EGM87_20095.
  4-Aminobutyraldehyde => 4-Aminobutanoate. 4-Aminobutyraldehyde + NAD+ + H2O <=> 4-Aminobutanoate + NADH + H+ (R02549, EC 1.2.1.3). Catalysed by aldehyde dehydrogenase (NAD+): EGM87_05035, EGM87_07215, EGM87_20095.
  L-Glutamate 5-semialdehyde => L-Glutamate. L-Glutamate 5-semialdehyde + NAD+ + H2O <=> L-Glutamate + NADH + H+ (R00245, EC 1.2.1.88). Catalysed by RHH-type transcriptional regulator, proline utilization regulon repressor / proline dehydrogenase / delta 1-pyrroline-5-carboxylate dehydrogenase: putA.
  (S)-1-Pyrroline-5-carboxylate => L-Glutamate. (S)-1-Pyrroline-5-carboxylate + NAD+ + 2 H2O <=> L-Glutamate + NADH + H+ (R00707, EC 1.2.1.88). Catalysed by RHH-type transcriptional regulator, proline utilization regulon repressor / proline dehydrogenase / delta 1-pyrroline-5-carboxylate dehydrogenase: putA.
  L-4-Hydroxyglutamate semialdehyde => L-erythro-4-Hydroxyglutamate. L-erythro-4-Hydroxyglutamate + NADH + H+ <=> L-4-Hydroxyglutamate semialdehyde + NAD+ + H2O (R05051, EC 1.2.1.88). Catalysed by RHH-type transcriptional regulator, proline utilization regulon repressor / proline dehydrogenase / delta 1-pyrroline-5-carboxylate dehydrogenase: putA.
  L-erythro-4-Hydroxyglutamate => (4R)-4-Hydroxy-2-oxoglutarate. L-erythro-4-Hydroxyglutamate + 2-Oxoglutarate <=> (4R)-4-Hydroxy-2-oxoglutarate + L-Glutamate (R05052, EC 2.6.1.1). Catalysed by aspartate aminotransferase: EGM87_18125.
  L-erythro-4-Hydroxyglutamate => (4R)-4-Hydroxy-2-oxoglutarate. D-Aspartate + (4R)-4-Hydroxy-2-oxoglutarate <=> Oxaloacetate + L-erythro-4-Hydroxyglutamate (R05053, EC 2.6.1.21). Catalysed by D-alanine transaminase: EGM87_15755.
  L-1-Pyrroline-3-hydroxy-5-carboxylate => L-erythro-4-Hydroxyglutamate. L-1-Pyrroline-3-hydroxy-5-carboxylate + NAD+ + 2 H2O <=> L-erythro-4-Hydroxyglutamate + NADH + H+ (R04444, EC 1.2.1.88). Catalysed by RHH-type transcriptional regulator, proline utilization regulon repressor / proline dehydrogenase / delta 1-pyrroline-5-carboxylate dehydrogenase: putA.
  L-1-Pyrroline-3-hydroxy-5-carboxylate => L-erythro-4-Hydroxyglutamate. L-1-Pyrroline-3-hydroxy-5-carboxylate + NADP+ + 2 H2O <=> L-erythro-4-Hydroxyglutamate + NADPH + H+ (R04445, EC 1.2.1.88). Catalysed by RHH-type transcriptional regulator, proline utilization regulon repressor / proline dehydrogenase / delta 1-pyrroline-5-carboxylate dehydrogenase: putA.
  Peptide => L-Proline. Peptide + H2O <=> L-Proline + Peptide (R00135, EC 3.4.11.5). Catalysed by proline iminopeptidase: pip (EGM87_17560).

[Modules complete in this genome]
  Proline biosynthesis, glutamate => proline (M00015)
  Proline degradation, proline => glutamate (M00970)
